Cardiolipin Biosynthesis CL(i-12:0/i-20:0/a-25:0/i-20:0)[rac] (PW556114)

Organism: Mus musculus
Category: Metabolic
Propagated by homology from PW500905

Description
Cardiolipin (CL) is an important component of the inner mitochondrial membrane where it constitutes about 20% of the total lipid composition. It is essential for the optimal function of numerous enzymes that are involved in mitochondrial energy metabolism (Wikipedia). Cardiolipin biosynthesis occurs mainly in the mitochondria, but there also exists an alternative synthesis route for CDP-diacylglycerol that takes place in the endoplasmic reticulum. This second route may supplement this pathway. All membrane-localized enzymes are coloured dark green in the image. First, dihydroxyacetone phosphate (or glycerone phosphate) from glycolysis is used by the cytosolic enzyme glycerol-3-phosphate dehydrogenase [NAD(+)] to synthesize sn-glycerol 3-phosphate. Second, the mitochondrial outer membrane enzyme glycerol-3-phosphate acyltransferase esterifies an acyl-group to the sn-1 position of sn-glycerol 3-phosphate to form 1-acyl-sn-glycerol 3-phosphate (lysophosphatidic acid or LPA). Third, the enzyme 1-acyl-sn-glycerol-3-phosphate acyltransferase converts LPA into phosphatidic acid (PA or 1,2-diacyl-sn-glycerol 3-phosphate) by esterifying an acyl-group to the sn-2 position of the glycerol backbone. PA is then transferred to the inner mitochondrial membrane to continue cardiolipin synthesis. Fourth, magnesium-dependent phosphatidate cytidylyltransferase catalyzes the conversion of PA into CDP-diacylglycerol. Fifth, CDP-diacylglycerol--glycerol-3-phosphate 3-phosphatidyltransferase synthesizes phosphatidylglycerophosphate (PGP). Sixth, phosphatidylglycerophosphatase and protein-tyrosine phosphatase dephosphorylates PGP to form phosphatidylglycerol (PG). Last, cardiolipin synthase catalyzes the synthesis of cardiolipin by transferring a phosphatidyl group from a second CDP-diacylglycerol to PG. It requires a divalent metal cation cofactor.

Proteins
Glycerol-3-phosphate dehydrogenase [NAD(+)], cytoplasmic (Gpd1, P13707); Glycerol-3-phosphate dehydrogenase [NAD(+)], cytoplasmic (Gpd1, Q5DTS5); 1-Acyl-sn-glycerol-3-phosphate acyltransferase epsilon (Agpat5, Q9D1E8); 1-acyl-sn-glycerol-3-phosphate acyltransferase epsilon (Agpat5, Q8CGN6); Phosphatidate cytidylyltransferase 2 (Cds2, Q99L43); Phosphatidate cytidylyltransferase 2 (Cds2, Q6NSU1); CDP-diacylglycerol--glycerol-3-phosphate 3-phosphatidyltransferase, mitochondrial (Pgs1, Q8BHF7); CDP-diacylglycerol--glycerol-3-phosphate 3-phosphatidyltransferase, mitochondrial (Pgs1, Q8R4R7); Phosphatidylglycerophosphatase and protein-tyrosine phosphatase 1 (Ptpmt1, Q66GT5); Phosphatidylglycerophosphatase and protein-tyrosine phosphatase 1 (Ptpmt1, Q9D622); Glycerol-3-phosphate acyltransferase; Cardiolipin synthase

Genes in the diagram
Gpam, Crls1

Metabolites
CDP-DG(a-25:0/i-20:0); CDP-DG(i-12:0/i-20:0); Coenzyme A; Cytidine monophosphate; Cytidine triphosphate; Dihydroxyacetone phosphate; Glycerol 3-phosphate; Hydrogen Ion; Isododecanoyl-CoA; Isoeicosanoyl-CoA; LysoPA(i-12:0/0:0); NAD; NADH; PA(i-12:0/i-20:0); PG(16:0/16:0); PGP(i-12:0/i-20:0); Phosphate; Pyrophosphate; Water

Reactions among these elements
1. Dihydroxyacetone phosphate + NADH => Glycerol 3-phosphate + NAD; catalyst: Glycerol-3-phosphate dehydrogenase [NAD(+)], cytoplasmic (Gpd1)
2. Isododecanoyl-CoA + Glycerol 3-phosphate => Coenzyme A + LysoPA(i-12:0/0:0); catalyst: Glycerol-3-phosphate acyltransferase
3. LysoPA(i-12:0/0:0) + Isoeicosanoyl-CoA => PA(i-12:0/i-20:0) + Coenzyme A; catalyst: 1-Acyl-sn-glycerol-3-phosphate acyltransferase epsilon
4. Cytidine triphosphate + PA(i-12:0/i-20:0) => Pyrophosphate + CDP-DG(i-12:0/i-20:0); catalyst: Phosphatidate cytidylyltransferase 2
5. CDP-DG(i-12:0/i-20:0) + Glycerol 3-phosphate => PGP(i-12:0/i-20:0) + Cytidine monophosphate; catalyst: CDP-diacylglycerol--glycerol-3-phosphate 3-phosphatidyltransferase, mitochondrial